ethanolamine utilization in Streptococcus equinus
Subsystem of Generated by homology with MetaCyc database (JunGeng/Microbiota-D3), a genome-scale metabolic model of Streptococcus equinus. It holds 4 reactions and 3 genes.

1. alcohol dehydrogenase;ethanol dehydrogenase;NAD-dependent alcohol dehydrogenase;ethanol:NAD+ oxidoreductase, EC 1.1.1.1
   ethanol + NAD+ <-> acetaldehyde + NADH + H+  (system)
   Genes: adhE [WP_033151777.1]

2. acetaldehyde dehydrogenase (acylating);acetaldehyde dehydrogenase (acetylating);acylating aldehyde dehydrogenase, EC 1.2.1.10
   acetaldehyde + coenzyme A + NAD+ <-> acetyl-CoA + NADH + H+  (system)
   Genes: adhE [WP_033151777.1]

3. phosphate acetyltransferase;phosphotransacetylase, EC 2.3.1.8
   acetyl-CoA + phosphate <-> acetyl phosphate + coenzyme A  (system)
   Genes: WP_045797972.1

4. acetate kinase, EC 2.7.2.1
   acetate + ATP <-> acetyl phosphate + ADP  (system)
   Genes: WP_045798327.1

Genes: adhE, WP_045798327.1, WP_045797972.1